A KEGG organism pathway
Organism: Streptococcus pyogenes MGAS2096 (serotype M12) (Prokaryotes > Bacteria > Bacilli > Streptococcus)
Projected from a reference pathway through KEGG orthologs, so not all of it need apply to this organism.

Genes:
* recJ (MGAS2096_Spy0799): Single-stranded-DNA-specific exonuclease recJ [K07462; EC 3.1.-.-]
* ssb2 (MGAS2096_Spy1579): Single strand binding protein [K03111]
* MGAS2096_Spy0105: Single-strand DNA binding protein [K03111]
* recF (MGAS2096_Spy1886): DNA replication and repair protein recF [K03629]
* recO (MGAS2096_Spy0020): DNA repair protein recO [K03584]
* recR (MGAS2096_Spy1230): Recombination protein recR [K06187]
* recA (MGAS2096_Spy1832): RecA protein [K03553]
* polA (MGAS2096_Spy0170): DNA polymerase I [K02335; EC 2.7.7.7]
* ruvA (MGAS2096_Spy1835): Holliday junction DNA helicase ruvA [K03550]
* ruvB (MGAS2096_Spy0037): Holliday junction DNA helicase ruvB [K03551; EC 5.6.2.4]
* recG (MGAS2096_Spy1546): ATP-dependent DNA helicase recG [K03655; EC 5.6.2.4]
* recD (MGAS2096_Spy1591): Exodeoxyribonuclease V alpha chain [K03581; EC 3.1.11.5]
* dnaE (MGAS2096_Spy1050): DNA polymerase III alpha subunit [K02337; EC 2.7.7.7]
* polC (MGAS2096_Spy1695): DNA polymerase III alpha subunit [K03763; EC 2.7.7.7]
* dnaN (MGAS2096_Spy0002): DNA polymerase III, beta chain [K02338; EC 2.7.7.7]
* MGAS2096_Spy1175: DNA polymerase III subunit gamma/tau [K02343; EC 2.7.7.7]
* MGAS2096_Spy1212: DNA polymerase III, delta subunit [K02340; EC 2.7.7.7]
* dnaX (MGAS2096_Spy0351): DNA polymerase III, delta' subunit [K02341; EC 2.7.7.7]
* dnaQ (MGAS2096_Spy1607): DNA polymerase III, epsilon chain [K02342; EC 2.7.7.7]
* priA (MGAS2096_Spy1360): Primosomal protein N' [K04066; EC 5.6.2.4]

The pathway described above: Homologous recombination - Streptococcus pyogenes MGAS2096 (serotype M12)
KEGG pathway spj03440
Class: Genetic Information Processing > Replication and repair
